Glycolysis/gluconeogenesis in Escherichia coli O157 H7 str EC4115
Subsystem of AGORA2 Escherichia coli O157 H7 str EC4115, a genome-scale metabolic model of Escherichia coli O157 H7 str EC4115, version 2.01. It holds 33 reactions and 42 genes.

- Water + Salicin 6-phosphate => 2-(Hydroxymethyl)phenol + D-Glucose 6-phosphate in the cytosol. 6-phospho-beta-glucosidase (EC 3.2.1.86), encoded by ECH74115_RS20935. MetaNetX MNXR68225.
- D-Glucose 6-phosphate <=> beta-D-glucose 6-phosphate in the cytosol. alpha-D-Glucose 6-phosphate ketol-isomerase (EC 5.3.1.9), encoded by ECH74115_RS27325. MetaNetX MNXR69084.
- beta-D-glucose 6-phosphate <=> D-Fructose 6-phosphate in the cytosol. beta-D-Glucose 6-phosphate ketol-isomerase (EC 5.3.1.9), encoded by ECH74115_RS27325. MetaNetX MNXR82946.
- ATP + D-Fructose 6-phosphate => ADP + D-Fructose 1,6-bisphosphate + proton in the cytosol. Phosphofructokinase (EC 2.7.1.11), encoded by 444450.8.2479_23.peg or 444450.8.5237_22.peg. MetaNetX MNXR102507.
- D-Fructose 1,6-bisphosphate <=> Dihydroxyacetone phosphate + Glyceraldehyde 3-phosphate in the cytosol. Fructose-Bisphosphate Aldolase (EC 4.1.2.13), encoded by 444450.8.3077_4.peg or 444450.8.4140_5.peg or 444450.8.4724_5.peg. Rhea 14732; KEGG R01068; MetaNetX MNXR99459.
- Dihydroxyacetone phosphate <=> Glyceraldehyde 3-phosphate in the cytosol. Triose-Phosphate Isomerase (EC 5.3.1.1), encoded by 444450.8.5241_45.peg. KEGG R01015; MetaNetX MNXR104918.
- Glyceraldehyde 3-phosphate + Nicotinamide adenine dinucleotide + hydrogenphosphate <=> 3-Phospho-D-glyceroyl phosphate + proton + Nicotinamide adenine dinucleotide - reduced in the cytosol. Glyceraldehyde-3-Phosphate Dehydrogenase (EC 1.2.1.12, 1.2.1.59), encoded by ECH74115_RS12775 or ECH74115_RS10385. Rhea 10303; KEGG R01061; MetaNetX MNXR100040.
- 3-Phospho-D-glyceroyl phosphate + Water => 3-Phospho-D-glycerate + proton + hydrogenphosphate in the cytosol. Acylphosphatase (EC 3.6.1.7), encoded by ECH74115_RS06060. KEGG R01515; MetaNetX MNXR95410.
- 3-Phospho-D-glycerate + ATP <=> 3-Phospho-D-glyceroyl phosphate + ADP in the cytosol. Phosphoglycerate Kinase (EC 2.7.2.3), encoded by 444450.8.4141_30.peg. Rhea 14804; KEGG R01512; MetaNetX MNXR102538.
- D-Glycerate 2-phosphate <=> 3-Phospho-D-glycerate in the cytosol. Phosphoglycerate Mutase (EC 5.4.2.1, 5.4.2.11, 5.4.2.12), encoded by 444450.8.4881_34.peg or 444450.8.5741_33.peg or 444450.8.947_33.peg. Rhea 15904; KEGG R01518; MetaNetX MNXR102547.
- D-Fructose 1,6-bisphosphate + Water => D-Fructose 6-phosphate + hydrogenphosphate in the cytosol. Fructose-Bisphosphatase (EC 3.1.3.11), encoded by 444450.8.4151_10.peg or 444450.8.5247_10.peg or 444450.8.5589_8.peg. MetaNetX MNXR99465.
- D-Glucose 6-phosphate <=> D-Fructose 6-phosphate in the cytosol. Glucose-6-Phosphate Isomerase (EC 5.3.1.9), encoded by 444450.8.5353_27.peg. MetaNetX MNXR102535.
- beta D-Glucose 1-phosphate <=> beta-D-glucose 6-phosphate in the cytosol. phosphoglucomutase (EC 5.4.2.2), encoded by ECH74115_RS10090. MetaNetX MNXR6562.
- D-Glucose 1-phosphate <=> D-Glucose 6-phosphate in the cytosol. Phosphoglucomutase (EC 5.4.2.2, 5.4.2.5, 5.4.2.8), encoded by ECH74115_RS04270. KEGG R08639; MetaNetX MNXR102548.
- Water + Salicin 6-phosphate => 2-(Hydroxymethyl)phenol + beta-D-glucose 6-phosphate in the cytosol. Salicin 6 phosphate glucohydrolase (EC 3.2.1.86), encoded by ECH74115_RS19865 or ECH74115_RS20935. MetaNetX MNXR54928.
- Arbutin 6-phosphate + Water => D-Glucose 6-phosphate + Hydroquinone in the cytosol. Arbutin 6-phosphate glucohydrolase (EC 3.2.1.86), encoded by ECH74115_RS20935. MetaNetX MNXR80352.
- Arbutin 6-phosphate + Water => beta-D-glucose 6-phosphate + Hydroquinone in the cytosol. Arbutin 6-phosphate glucohydrolase (EC 3.2.1.86), encoded by ECH74115_RS19865 or ECH74115_RS20935. MetaNetX MNXR79708.
- Acetate + ATP + Coenzyme A => Acetyl-CoA + AMP + Diphosphate in the cytosol. Acetyl Coenzyme A Synthetase (EC 6.2.1.1), encoded by ECH74115_RS27655. Rhea 23179; KEGG R00235; MetaNetX MNXR95413.
- S-Acetyldihydrolipoamide + Coenzyme A <=> Acetyl-CoA + dihydrolipoamide in the cytosol. pyruvate dehydrogenase (dihydrolipoamide) reversible (EC 2.3.1.12), encoded by ECH74115_RS01155. MetaNetX MNXR55828.
- dihydrolipoamide + Nicotinamide adenine dinucleotide => proton + lipoamide + Nicotinamide adenine dinucleotide - reduced in the cytosol. pyruvate dehydrogenase (dihydrolipoamide dehydrogenase) (EC 1.8.1.4), encoded by ECH74115_RS01160 or ECH74115_RS01160 or ECH74115_RS02330. MetaNetX MNXR55548.
- Ethanol + Nicotinamide adenine dinucleotide <=> Acetaldehyde + proton + Nicotinamide adenine dinucleotide - reduced in the cytosol. alcohol dehydrogenase (ethanol) (EC 1.1.1.1, 1.1.1.71), encoded by ECH74115_RS08975 or ECH74115_RS02500 or ECH74115_RS28670 or ECH74115_RS10710 or ECH74115_RS24620. Rhea 25293; KEGG R00754; MetaNetX MNXR95725.
- 6-Phospho-beta-D-glucosyl-(1,4)-D-glucose + Water => D-Glucose 6-phosphate + D-glucose in the cytosol. 6-phospho-beta-glucosidase (EC 3.2.1.86), encoded by ECH74115_RS20935. MetaNetX MNXR93692.
- beta D-glucose <=> D-glucose in the cytosol. aldose 1-epimerase (glucose), reversible (EC 5.1.3.3), encoded by ECH74115_RS04650. MetaNetX MNXR93728.
- ATP + D-glucose => ADP + D-Glucose 6-phosphate + proton in the cytosol. Hexokinase (D-Glucose:ATP) (EC 2.7.1.1, 2.7.1.2), encoded by ECH74115_RS18205. Rhea 17828; KEGG R00299; MetaNetX MNXR100612.
- D-Glycerate 2-phosphate <=> Water + Phosphoenolpyruvate in the cytosol. Enolase (EC 4.2.1.11), encoded by 444450.8.3982_3.peg. Rhea 10167; KEGG R00658; MetaNetX MNXR97932.
- ADP + proton + Phosphoenolpyruvate => ATP + Pyruvate in the cytosol. Pyruvate Kinase (EC 2.7.1.40), encoded by 444450.8.2431_36.peg or 444450.8.2623_36.peg. Rhea 18160; KEGG R00200; MetaNetX MNXR103371.
- L-lactate + Nicotinamide adenine dinucleotide <=> proton + Nicotinamide adenine dinucleotide - reduced + Pyruvate in the cytosol. L-Lactate Dehydrogenase (EC 1.1.1.27), encoded by ECH74115_RS24710. Rhea 23447; KEGG R00703; MetaNetX MNXR101040.
- ATP + Water + Pyruvate => AMP + 2 proton + Phosphoenolpyruvate + hydrogenphosphate in the cytosol. phosphoenolpyruvate synthase (EC 2.7.9.2), encoded by ECH74115_RS12350. MetaNetX MNXR4414.
- ATP + D-Fructose 1-phosphate => ADP + D-Fructose 1,6-bisphosphate + proton in the cytosol. fructose-1-phosphate kinase (EC 2.7.1.56), encoded by unknown gene and ECH74115_RS16645. MetaNetX MNXR2301.
- D-Glucose 1-phosphate + Water => D-glucose + hydrogenphosphate in the cytosol. Glucose-1-phosphatase, irreversible, encoded by ECH74115_RS06595.
- ATP + D-Glucose 1-phosphate + proton => ADP alpha-D-glucoside(2-) + Diphosphate in the cytosol. glucose-1-phosphate adenylyltransferase (EC 2.7.7.27), encoded by ECH74115_RS23580 and unknown gene. MetaNetX MNXR33815.
- ATP + beta D-glucose => ADP + beta-D-glucose 6-phosphate + proton in the cytosol. ATPD-glucose 6-phosphotransferase (EC 2.7.1.1), encoded by ECH74115_RS18205. MetaNetX MNXR5673.
- ATP + D-Tagatose 6-phosphate => ADP + proton + D-Tagatose 1,6-biphosphate in the cytosol. Phosphofructokinase (EC 2.7.1.11), encoded by (unknown gene and ECH74115_RS16645) or ECH74115_RS26680. MetaNetX MNXR4173.

Genes: ECH74115_RS20935, ECH74115_RS19865, ECH74115_RS27655, ECH74115_RS06060, ECH74115_RS08975, ECH74115_RS02500, ECH74115_RS28670, ECH74115_RS10710, ECH74115_RS24620, 444450.8.3982_3.peg, 444450.8.3077_4.peg, 444450.8.4140_5.peg, 444450.8.4724_5.peg, 444450.8.4151_10.peg, 444450.8.5247_10.peg, 444450.8.5589_8.peg, ECH74115_RS16645, ECH74115_RS06595, ECH74115_RS27325, ECH74115_RS04650, ECH74115_RS12775, ECH74115_RS10385, ECH74115_RS23580, ECH74115_RS18205, ECH74115_RS24710, ECH74115_RS01155, ECH74115_RS01160, ECH74115_RS02330, 444450.8.2479_23.peg, 444450.8.5237_22.peg, ECH74115_RS26680, 444450.8.5353_27.peg, 444450.8.4141_30.peg, 444450.8.4881_34.peg, 444450.8.5741_33.peg, 444450.8.947_33.peg, ECH74115_RS04270, ECH74115_RS10090, ECH74115_RS12350, 444450.8.2431_36.peg, 444450.8.2623_36.peg, 444450.8.5241_45.peg